SRR22360834_bin.7 (ParkinsonLab/Chicken_microbiome): guanine and guanosine salvage
Organism: an organism or community that the file does not name
3 reactions and 1 gene.

1. Deoxyguanosine:orthophosphate ribosyltransferase (rxn01446_c0), EC 2.4.2.2, 2.4.2.4
   Phosphate + Deoxyguanosine ⇌ deoxyribose-1-phosphate + Guanine  (cytosol)
   Genes: k141_51206_2888_4093
   KEGG R01969; MetaNetX MNXR103346

2. deoxyuridine:orthophosphate 2-deoxy-D-ribosyltransferase (rxn01799_c0), EC 2.4.2.2, 2.4.2.4
   Phosphate + Deoxyuridine ⇌ Uracil + deoxyribose-1-phosphate  (cytosol)
   Genes: k141_51206_2888_4093
   KEGG R02484; MetaNetX MNXR97818

3. Deoxyinosine:orthophosphate ribosyltransferase (rxn01985_c0), EC 2.4.2.2, 2.4.2.4
   Phosphate + Deoxyinosine ⇌ deoxyribose-1-phosphate + HYXN  (cytosol)
   Genes: k141_51206_2888_4093
   KEGG R02748; MetaNetX MNXR103348